Corynebacterium glutamicum ATCC 13032 SEED model (ModelSEED/ProjectNotebooks): Menaquinone and Phylloquinone Biosynthesis
Organism: Corynebacterium glutamicum ATCC 13032
6 reactions and 6 genes.

- 2-Oxoglutarate + H+ + Isochorismate => CO2 + 2-Succinyl-5-enolpyruvyl-6-hydroxy-3-cyclohexene-1-carboxylate in the cytosol. 2-succinyl-5-enolpyruvyl-6-hydroxy-3-cyclohexene-1-carboxylate (EC 2.2.1.9), encoded by peg.498.
- 1-4-Dihydroxy-2-naphthoate + Phytyl diphosphate => CO2 + PPi + H+ + Demethylphylloquinone in the cytosol. rxn04673 (EC 2.5.1.-), encoded by peg.481.
- S-Adenosyl-L-methionine + Demethylphylloquinone => S-Adenosyl-homocysteine + H+ + Vitamin K1 in the cytosol. rxn04674 (EC 2.1.1.-), encoded by peg.502.
- SHCHC => H2O + Succinylbenzoate in the cytosol. O-succinylbenzoate-CoA synthase (EC 4.2.1.-), encoded by peg.497.
- ATP + CoA + H+ + Succinylbenzoate => PPi + AMP + Succinylbenzoyl-CoA in the cytosol. O-Succinylbenzoate:CoA ligase (AMP-forming) (EC 6.2.1.26), encoded by peg.483.
- H+ + Succinylbenzoyl-CoA => H2O + 1,4-Dihydroxy-2-naphthoyl-CoA in the cytosol. rxn05024 (EC 4.1.3.36), encoded by peg.494.

Genes: peg.498, peg.494, peg.481, peg.483, peg.502, peg.497